Nucleotide Salvage Pathway in an organism or community that the file does not name
Subsystem of mut-chem (babakml/FBA_perturbation), a genome-scale metabolic model of an organism or community that the file does not name. It holds 48 reactions and 29 genes.
The model file names no subsystems; reactions are grouped by the subsystem or pathway that their identifiers have in BiGG, VMH, KEGG or MetaCyc, so a group may be only a fragment of its pathway.

1. 3',5'-cyclic-nucleotide phosphodiesterase (PDE1), EC 3.1.4.17
   H2O + CAMP → H+ + AMP  (cytosol)
   Genes: EF0063

2. 3',5'-cyclic-nucleotide phosphodiesterase (PDE4), EC 3.1.4.17
   H2O + 3',5'-Cyclic GMP → GMP + H+  (cytosol)
   Genes: EF0063

3. guanylate kinase (GMP:ATP) (GK1), EC 2.7.4.8
   GMP + ATP ⇌ ADP + GDP  (cytosol)
   Genes: EF2595 or EF3127

4. nucleoside-diphosphate kinase (ATP:UDP) (NDPK2), EC 2.7.4.6
   UDP + ATP ⇌ UTP + ADP  (cytosol)
   Genes: EF1036

5. ribonucleoside-triphosphate reductase (UTP) (RNTR4), EC 1.17.4.2
   UTP + Reduced thioredoxin → H2O + Oxidized thioredoxin + DUTP  (cytosol)
   Genes: EF2755 or EF2754 or EF1491 or EF0472

6. nucleoside-diphosphate kinase (ATP:dUDP) (NDPK6), EC 2.7.4.6
   DUDP + ATP ⇌ ADP + DUTP  (cytosol)
   Genes: EF1036

7. dUTP diphosphatase (DUTPDP), EC 3.6.1.23
   H2O + DUTP → DUMP + Diphosphate + H+  (cytosol)
   Genes: EF0039

8. thymidylate synthase (TMDS), EC 2.1.1.45
   DUMP + 5,10-Methylenetetrahydrofolate → DTMP + 7,8-Dihydrofolate  (cytosol)
   Genes: EF1576

9. dTMP kinase (DTMPK), EC 2.7.4.9
   ATP + DTMP ⇌ ADP + DTDP  (cytosol)
   Genes: EF2764

10. nucleoside-diphosphate kinase (ATP:dTDP) (NDPK4), EC 2.7.4.6
   DTDP + ATP ⇌ ADP + DTTP  (cytosol)
   Genes: EF1036

11. nucleoside-diphosphate kinase (ATP:GDP) (NDPK1), EC 2.7.4.6
   ATP + GDP ⇌ ADP + GTP  (cytosol)
   Genes: EF1036

12. ribonucleoside-triphosphate reductase (GTP) (RNTR2), EC 1.17.4.2
   Reduced thioredoxin + GTP → H2O + Oxidized thioredoxin + DGTP  (cytosol)
   Genes: EF2755 or EF2754 or EF1491 or EF0472

13. nucleoside-diphosphate kinase (ATP:dGDP) (NDPK5), EC 2.7.4.6
   ATP + DGDP ⇌ ADP + DGTP  (cytosol)
   Genes: EF1036

14. ribonucleoside-triphosphate reductase (ATP) (RNTR1), EC 1.17.4.2
   Reduced thioredoxin + ATP → H2O + Oxidized thioredoxin + DATP  (cytosol)
   Genes: EF2755 or EF2754 or EF1491 or EF0472

15. nucleoside-diphosphate kinase (ATP:dADP) (NDPK8), EC 2.7.4.6
   ATP + DADP ⇌ ADP + DATP  (cytosol)
   Genes: EF1036

16. cytidine kinase (ATP) (CYTDK1), EC 2.7.1.48
   ATP + Cytidine → ADP + H+ + CMP  (cytosol)
   Genes: EF0825

17. cytidine kinase (GTP) (CYTDK2), EC 2.7.1.48
   Cytidine + GTP → GDP + H+ + CMP  (cytosol)
   Genes: EF0825

18. purine-nucleoside phosphatase (deoxyuridine) (DURIPP), EC 2.4.2.1
   Deoxyuridine + Phosphate ⇌ Uracil + 2-Deoxy-D-ribose 1-phosphate  (cytosol)
   Genes: EF0187

19. purine-nucleoside phosphorylase (Deoxyadenosine) (PUNP2), EC 2.4.2.1
   Phosphate + Deoxyadenosine ⇌ Adenine + 2-Deoxy-D-ribose 1-phosphate  (cytosol)
   Genes: EF0186 or EF0187

20. purine-nucleoside phosphorylase (Deoxyguanosine) (PUNP4), EC 2.4.2.1
   Phosphate + Deoxyguanosine ⇌ Guanine + 2-Deoxy-D-ribose 1-phosphate  (cytosol)
   Genes: EF0186 or EF0187

21. purine-nucleoside phosphorylase (Deoxyinosine) (PUNP6), EC 2.4.2.1
   Deoxyinosine + Phosphate ⇌ Hypoxanthine + 2-Deoxy-D-ribose 1-phosphate  (cytosol)
   Genes: EF0186 or EF0187

22. purine-nucleoside phosphorylase (Inosine) (PUNP5), EC 2.4.2.1
   Phosphate + Inosine ⇌ Hypoxanthine + Alpha-D-Ribose 1-phosphate  (cytosol)
   Genes: EF0186 or EF0187

23. hypoxanthine phosphoribosyltransferase (Hypoxanthine) (HXPRT), EC 2.4.2.8
   5-Phospho-alpha-D-ribose 1-diphosphate + Hypoxanthine → Diphosphate + IMP  (cytosol)
   Genes: EF0264

24. purine-nucleoside phosphorylase (Xanthosine) (PUNP7), EC 2.4.2.1
   Phosphate + Xanthosine ⇌ Alpha-D-Ribose 1-phosphate + Xanthine  (cytosol)
   Genes: EF0186 or EF0187

25. purine-nucleoside phosphorylase (Adenosine) (PUNP1), EC 2.4.2.1
   Phosphate + Adenosine ⇌ Alpha-D-Ribose 1-phosphate + Adenine  (cytosol)
   Genes: EF0186 or EF0187

26. adenine phosphoribosyltransferase (ADPT), EC 2.4.2.7
   5-Phospho-alpha-D-ribose 1-diphosphate + Adenine → Diphosphate + AMP  (cytosol)
   Genes: EF1687

27. adenine deaminase (ADD), EC 3.5.4.2
   H2O + Adenine + H+ → Ammonium + Hypoxanthine  (cytosol)
   Genes: EF1222

28. purine-nucleoside phosphorylase (Guanosine) (PUNP3), EC 2.4.2.1
   Phosphate + Guanosine ⇌ Guanine + Alpha-D-Ribose 1-phosphate  (cytosol)
   Genes: EF0186 or EF0187

29. guanine phosphoribosyltransferase (GUAPRT), EC 2.4.2.8
   Guanine + 5-Phospho-alpha-D-ribose 1-diphosphate → Diphosphate + GMP  (cytosol)
   Genes: EF0264

30. xanthine phosphoribosyltransferase (XPPT), EC 2.4.2.22
   5-Phospho-alpha-D-ribose 1-diphosphate + Xanthine → Diphosphate + Xanthosine 5'-phosphate  (cytosol)
   Genes: EF2365

31. uracil phosphoribosyltransferase (UPPRT), EC 2.4.2.9
   5-Phospho-alpha-D-ribose 1-diphosphate + Uracil → Diphosphate + UMP  (cytosol)
   Genes: EF1721 or EF2549

32. deoxyuridine kinase (ATP:Deoxyuridine) (DURIK1), EC 2.7.1.21
   Deoxyuridine + ATP → DUMP + H+ + ADP  (cytosol)
   Genes: EF2555

33. ADPribose diphosphatase (ADPRDP), EC 3.6.1.13
   H2O + ADPribose → Alpha-D-Ribose 5-phosphate + 2 H+ + AMP  (cytosol)
   Genes: EF2696

34. thymidine kinase (ATP:thymidine) (TMDK1), EC 2.7.1.21
   Thymidine + ATP → ADP + H+ + DTMP  (cytosol)
   Genes: EF2555

35. ribonucleoside-diphosphate reductase (UDP) (RNDR4), EC 1.17.4.1
   UDP + Reduced thioredoxin → H2O + Oxidized thioredoxin + DUDP  (cytosol)
   Genes: EF0473 and EF0470 and EF0471

36. cytidylate kinase (CMP) (CYTK1), EC 2.7.4.14
   ATP + CMP ⇌ ADP + CDP  (cytosol)
   Genes: EF1547

37. nucleoside-diphosphate kinase (ATP:CDP) (NDPK3), EC 2.7.4.6
   CDP + ATP ⇌ ADP + CTP  (cytosol)
   Genes: EF1036

38. ribonucleoside-triphosphate reductase (CTP) (RNTR3), EC 1.17.4.2
   CTP + Reduced thioredoxin → H2O + DCTP + Oxidized thioredoxin  (cytosol)
   Genes: EF2755 or EF2754 or EF1491 or EF0472

39. nucleoside-diphosphate kinase (ATP:dCDP) (NDPK7), EC 2.7.4.6
   DCDP + ATP ⇌ ADP + DCTP  (cytosol)
   Genes: EF1036

40. ribonucleoside-diphosphate reductase (CDP) (RNDR3), EC 1.17.4.1
   CDP + Reduced thioredoxin → H2O + DCDP + Oxidized thioredoxin  (cytosol)
   Genes: EF0473 and EF0470 and EF0471

41. cytidylate kinase (dCMP) (CYTK2), EC 2.7.4.14
   ATP + DCMP ⇌ ADP + DCDP  (cytosol)
   Genes: EF1547

42. Cytosine deaminase (CSND), EC 3.5.4.1
   H2O + Cytosine + H+ → Uracil + Ammonium  (cytosol)
   Genes: EF0390

43. uridine kinase (ATP:Uridine) (URIK1), EC 2.7.1.48
   Uridine + ATP → ADP + H+ + UMP  (cytosol)
   Genes: EF0825

44. ribonucleoside-diphosphate reductase (GDP) (RNDR2), EC 1.17.4.1
   Reduced thioredoxin + GDP → H2O + Oxidized thioredoxin + DGDP  (cytosol)
   Genes: EF0473 and EF0470 and EF0471

45. adenylate kinase (ADK1), EC 2.7.4.3
   ATP + AMP ⇌ 2 ADP  (cytosol)
   Genes: EF0228

46. ribonucleoside-diphosphate reductase (ADP) (RNDR1), EC 1.17.4.1
   Reduced thioredoxin + ADP → H2O + Oxidized thioredoxin + DADP  (cytosol)
   Genes: EF0473 and EF0470 and EF0471

47. uridine kinase (GTP:Uridine) (URIK2), EC 2.7.1.48
   Uridine + GTP → H+ + UMP + GDP  (cytosol)
   Genes: EF0825

48. Adenosine deaminase (ADA), EC 3.5.4.4
   H2O + H+ + Adenosine → Inosine + Ammonium  (cytosol)
   Genes: EF0171

Genes: EF0264, EF0063, EF1576, EF1036, EF0039, EF2755, EF2754, EF1491, EF0472, EF0825, EF0187, EF2555, EF2696, EF1721, EF2549, EF0186, EF0473, EF0470, EF0471, EF2764, EF1547, EF2595, EF3127, EF0390, EF2365, EF0228, EF1687, EF0171, EF1222